Cardiolipin Biosynthesis CL(a-13:0/i-16:0/i-20:0/18:2(9Z,11Z)) (SMP0046796, PW047702)

Organism: Homo sapiens
Category: Disease

Reactions:
1. NADH + Dihydroxyacetone phosphate + Hydrogen Ion => NAD + Glycerol 3-phosphate; catalyst: Glycerol-3-phosphate dehydrogenase [NAD(+)], cytoplasmic (GPD1)
2. Anteisotridecanoyl-CoA + Glycerol 3-phosphate => Coenzyme A + LPA(a-13:0/0:0); catalyst: Glycerol-3-phosphate acyltransferase 1, mitochondrial (GPAM)
3. Isohexadecanoyl-CoA + LPA(a-13:0/0:0) => Coenzyme A + PA(a-13:0/i-16:0); catalyst: 1-acyl-sn-glycerol-3-phosphate acyltransferase epsilon (AGPAT5)
4. Cytidine triphosphate + PA(a-13:0/i-16:0) => CDP-DG(a-13:0/i-16:0) + Pyrophosphate; catalyst: Phosphatidate cytidylyltransferase 2 (CDS2); EC 2.7.7.41
5. CDP-DG(a-13:0/i-16:0) + Glycerol 3-phosphate => Cytidine monophosphate + PGP(a-13:0/i-16:0); catalyst: CDP-diacylglycerol--glycerol-3-phosphate 3-phosphatidyltransferase, mitochondrial (PGS1); EC 2.7.8.5
6. Water + PGP(a-13:0/i-16:0) => Phosphate + PG(a-13:0/i-16:0); catalyst: Phosphatidylglycerophosphatase and protein-tyrosine phosphatase 1 (PTPMT1)
7. CDP-DG(i-20:0/18:2(9Z,11Z)) + PG(a-13:0/i-16:0) => Cytidine monophosphate + CL(a-13:0/i-16:0/i-20:0/18:2(9Z,11Z)); catalyst: Cardiolipin synthase (CRLS1)

Linked pathways:
Glycolysis via Dihydroxyacetone phosphate

Proteins:
Phosphatidate cytidylyltransferase 2 (CDS2, O95674); Cardiolipin synthase (CRLS1, Q9UJA2); CDP-diacylglycerol--glycerol-3-phosphate 3-phosphatidyltransferase, mitochondrial (PGS1, Q32NB8); Glycerol-3-phosphate acyltransferase 1, mitochondrial (GPAM, Q9HCL2); Glycerol-3-phosphate dehydrogenase [NAD(+)], cytoplasmic (GPD1, P21695); Phosphatidylglycerophosphatase and protein-tyrosine phosphatase 1 (PTPMT1, Q8WUK0); 1-acyl-sn-glycerol-3-phosphate acyltransferase epsilon (AGPAT5, Q9NUQ2)

Metabolites:
Anteisotridecanoyl-CoA; CDP-DG(a-13:0/i-16:0); CDP-DG(i-20:0/18:2(9Z,11Z)); CL(a-13:0/i-16:0/i-20:0/18:2(9Z,11Z)); Coenzyme A; Cytidine monophosphate; Cytidine triphosphate; Dihydroxyacetone phosphate; Glycerol 3-phosphate; Hydrogen Ion; Isohexadecanoyl-CoA; LPA(a-13:0/0:0); NAD; NADH; PA(a-13:0/i-16:0); PG(a-13:0/i-16:0); PGP(a-13:0/i-16:0); Phosphate; Pyrophosphate; Water

Description:
Cardiolipin (CL) is an important component of the inner mitochondrial membrane where it constitutes about 20% of the total lipid composition. It is essential for the optimal function of numerous enzymes that are involved in mitochondrial energy metabolism. (Wikipedia) Cardiolipin biosynthesis occurs mainly in the mitochondria, but there also exists an alternative synthesis route for CDP-diacylglycerol that takes place in the endoplasmic reticulum. This second route may supplement this pathway. All membrane-localized enzymes are coloured dark green in the image. First, dihydroxyacetone phosphate (or glycerone phosphate) from glycolysis is used by the cytosolic enzyme glycerol-3-phosphate dehydrogenase [NAD(+)] to synthesize sn-glycerol 3-phosphate. Second, the mitochondrial outer membrane enzyme glycerol-3-phosphate acyltransferase esterifies an acyl-group to the sn-1 position of sn-glycerol 3-phosphate to form 1-acyl-sn-glycerol 3-phosphate (lysophosphatidic acid or LPA). Third, the enzyme 1-acyl-sn-glycerol-3-phosphate acyltransferase converts LPA into phosphatidic acid (PA or 1,2-diacyl-sn-glycerol 3-phosphate) by esterifying an acyl-group to the sn-2 position of the glycerol backbone. PA is then transferred to the inner mitochondrial membrane to continue cardiolipin synthesis. Fourth, magnesium-dependent phosphatidate cytidylyltransferase catalyzes the conversion of PA into CDP-diacylglycerol. Fifth, CDP-diacylglycerol--glycerol-3-phosphate 3-phosphatidyltransferase synthesizes phosphatidylglycerophosphate (PGP). Sixth, phosphatidylglycerophosphatase and protein-tyrosine phosphatase dephosphorylates PGP to form phosphatidylglycerol (PG). Last, cardiolipin synthase catalyzes the synthesis of cardiolipin by transferring a phosphatidyl group from a second CDP-diacylglycerol to PG. It requires a divalent metal cation cofactor. Newly synthesized cardiolipins undergo remodeling, a process carried out by the enzyme tafazzin. A mutated tafazzin gene disrupts this post-synthetic remodeling and causes Barth syndrome (BTHS), an X-linked human disease (PMID: 16973164). BTHS patients seem to lack acyl specificity and consequently, many potential cardiolipin species can exist (PMID: 16226238).

References:
PMID 16678169, PMID 21173190, PMID 22409430, PMID 18238778, PMID 16460752, PMID 24549054, PMID 7772607, PMID 14702039, PMID 17974005